Pentose and glucuronate interconversions in Acinetobacter baumannii NIPH 329
Subsystem of AGORA2 Acinetobacter baumannii NIPH 329, a genome-scale metabolic model of Acinetobacter baumannii NIPH 329, version 2.01. It holds 4 reactions and 7 genes.

reaction | equation | compartment | EC | gene rule | PMID
25DOPOX: 2,5-dioxopentanoate:NADP+ 5-oxidoreductase | 2,5-Dioxopentanoate + H2O + NADP+ ⇌ 2-Oxoglutarate + 2 H+ + NADPH | cytosol | 1.2.1.3, 1.2.1.26 | F919_RS16505 or F919_RS12390 or F919_RS12775 or F919_RS15400 | -
A5PISO: arabinose-5-phosphate isomerase | D-ribulose 5-phosphate(2-) ⇌ D-Arabinose 5-phosphate | cytosol | 5.3.1.13 | F919_RS15900 | -
RB5PE: L-ribulose-5-phosphate 3-epimerase | L-Ribulose 5-phosphate ⇌ L-Xylulose 5-phosphate | cytosol | 5.1.3.22, 5.-.-.- | 1217632.3.2934_38.peg | -
XYLTH: D-Xylonate hydro-lyase | D-Xylonate → 2-Dehydro-3-deoxy-D-xylonate + H2O | cytosol | 4.2.1.82 | F919_RS12780 | -